SRR22360817_bin.11 (ParkinsonLab/Chicken_microbiome): 2,4,6-trichlorophenol degradation
Organism: an organism or community that the file does not name
3 reactions and 1 gene.
The model file names no subsystems; reactions are grouped by the subsystem or pathway that their identifiers have in BiGG, VMH, KEGG or MetaCyc, so a group may be only a fragment of its pathway.

1. 3-oxoadipate:NAD+ oxidoreductase (rxn02141_c0), EC 1.3.1.32
   H+ + NADH + Maleylacetate → NAD + 3-Oxoadipate  (cytosol)
   Genes: k141_10437_6814_5387

2. 3-oxoadipate:NADP+ oxidoreductase (rxn02142_c0), EC 1.3.1.32
   H+ + NADPH + Maleylacetate → NADP + 3-Oxoadipate  (cytosol)
   Genes: k141_10437_6814_5387

3. maleylacetate reductase (rxn16086_c0), EC 1.3.1.32
   H+ + NADH + 5-Methylmaleylacetate → NAD + 2-Methyl-3-oxoadipate  (cytosol)
   Genes: k141_10437_6814_5387